# Riboflavin metabolism - Buchnera aphidicola Ua (Uroleucon ambrosiae)
KEGG pathway buh00740
Organism: Buchnera aphidicola Ua (Uroleucon ambrosiae) (Prokaryotes > Bacteria > Enterobacteria > Buchnera)
Derived from the reference map by orthology, which does not show that the pathway is active here.
Class: Metabolism > Metabolism of cofactors and vitamins

[Riboflavin biosynthesis, plants and bacteria, GTP => riboflavin/FMN/FAD (module M00125, partly present)]
1. GTP => 2,5-Diamino-6-(5-phospho-D-ribosylamino)pyrimidin-4(3H)-one. GTP + 4 H2O <=> Formate + 2,5-Diamino-6-(5-phospho-D-ribosylamino)pyrimidin-4(3H)-one + 2 Orthophosphate (R00425, EC 3.5.4.25). Catalysed by GTP cyclohydrolase II: ribA (BUAMB_253).
2. 2,5-Diamino-6-(5-phospho-D-ribosylamino)pyrimidin-4(3H)-one => 5-Amino-6-(5'-phosphoribosylamino)uracil. 2,5-Diamino-6-(5-phospho-D-ribosylamino)pyrimidin-4(3H)-one + H2O <=> 5-Amino-6-(5'-phosphoribosylamino)uracil + Ammonia (R03459, EC 3.5.4.26). Catalysed by diaminohydroxyphosphoribosylaminopyrimidine deaminase: ribD1 (BUAMB_435).
3. 5-Amino-6-(5'-phosphoribosylamino)uracil => 5-Amino-6-(5'-phospho-D-ribitylamino)uracil. 5-Amino-6-(5'-phospho-D-ribitylamino)uracil + NADP+ <=> 5-Amino-6-(5'-phosphoribosylamino)uracil + NADPH + H+ (R03458, EC 1.1.1.193). Catalysed by 5-amino-6-(5-phosphoribosylamino)uracil reductase: ribD2 (BUAMB_436).
4. 5-Amino-6-(5'-phospho-D-ribitylamino)uracil => 5-Amino-6-(1-D-ribitylamino)uracil. Reaction R07280. No gene is listed for this step.
5. New starting compound: D-Ribulose 5-phosphate => L-3,4-Dihydroxybutan-2-one 4-phosphate. D-Ribulose 5-phosphate <=> L-3,4-Dihydroxybutan-2-one 4-phosphate + Formate (R07281, EC 4.1.99.12). Catalysed by 3,4-dihydroxy 2-butanone 4-phosphate synthase: ribB (BUAMB_055).
6. 5-Amino-6-(1-D-ribitylamino)uracil + L-3,4-Dihydroxybutan-2-one 4-phosphate => 6,7-Dimethyl-8-(D-ribityl)lumazine. 5-Amino-6-(1-D-ribitylamino)uracil + L-3,4-Dihydroxybutan-2-one 4-phosphate <=> 6,7-Dimethyl-8-(D-ribityl)lumazine + 2 H2O + Orthophosphate (R04457, EC 2.5.1.78). Catalysed by 6,7-dimethyl-8-ribityllumazine synthase: ribE (BUAMB_433).
7. 6,7-Dimethyl-8-(D-ribityl)lumazine => Riboflavin. 2 6,7-Dimethyl-8-(D-ribityl)lumazine <=> Riboflavin + 5-Amino-6-(1-D-ribitylamino)uracil (R00066, EC 2.5.1.9). Catalysed by riboflavin synthase: ribC (BUAMB_107).
8. Riboflavin => FMN. Reaction R00549. No gene is listed for this step.
9. FMN => FAD. Reaction R00161. No gene is listed for this step.
